Exchange and demand reactions in an organism or community that the file does not name
Subsystem of iWV1314 (ModelSEED/ModelSEEDDatabase), a genome-scale metabolic model of an organism or community that the file does not name. It holds 162 reactions.

Boundary reactions, extracellular, enters the system: CO2_CO2; NH3_H3N; nitrate_NO3; oxygen; phosphate_H3O4P; sulfite_H2O3S; D-glucose_C6H12O6; D-galactose_C6H12O6; D-fructose_C6H12O6; D-mannose_C6H12O6; L-sorbose_C6H12O6; D-arabinose_C5H10O5; L-arabinose_C5H10O5; D-ribose_C5H10O5; D-ribulose_C5H10O5; D-xylose_C5H10O5; D-xylulose_C5H10O5; L-xylulose_C5H10O5; D-erythrose_C4H8O4; lactose_C12H22O11; pectate; cellotriose_C18H32O16; cellobiose_C12H22O11; cellulose; amylopectin_C30H52O26; amylose; glycogen; starch; 1,3-beta-D-glucan; mannans_C6H10O5; alpha-L-arabinan; xylans; methanol_CH4O; ethanol_C2H6O; glycerol_C3H8O3; erythritol_C4H10O4; D-arabinitol_C5H12O5; xylitol_C5H12O5; galactitol_C6H14O6; D-mannitol_C6H14O6; D-sorbitol_C6H14O6; (S)-malate_C4H6O5; 2-oxoglutarate_C5H6O5; citrate_C6H8O7; fumarate_C4H4O4; isocitrate_C6H8O7; itaconate_C5H6O4; oxalate_C2H2O4; oxaloacetate_C4H4O5; pyruvate_C3H4O3; succinate_C4H6O4; acetate_C2H4O2; formate_CH2O2; D-galactonate_C6H12O7; D-galacturonate_C6H10O7; D-gluconate_C6H12O7; (R)-lactate_C3H6O3; (S)-lactate_C3H6O3; tartrate_C4H5O6; propionate_C3H6O2; L-alanine_C3H7NO2; L-arginine_C6H14N4O2; L-asparagine_C4H8N2O3; L-aspartate_C4H7NO4; L-cysteine_C3H7NO2S; L-glutamate_C5H9NO4; L-glutamine_C5H10N2O3; glycine_C2H5NO2; L-histidine_C6H9N3O2; L-isoleucine_C6H13NO2; L-leucine_C6H13NO2; L-lysine_C6H14N2O2; L-methionine_C5H11NO2S; L-phenylalanine_C9H11NO2; L-proline_C5H9NO2; L-serine_C3H7NO3; L-threonine_C4H9NO3; L-tryptophan_C11H12N2O2; L-tyrosine_C9H11NO3; L-valine_C5H11NO2; phenylacetaldehyde_C8H8O.

Boundary reactions, cytosol, both ways: alpha-D-glucose 6-phosphate_C6H13O9P; beta-D-glucose 6-phosphate_C6H13O9P; beta-D-fructofuranose 6-phosphate_C6H13O9P; D-ribose 5-phosphate_C5H11O8P; D-erythrose 4-phosphate_C4H9O7P; D-glyceraldehyde 3-phosphate_C3H7O6P; glycerone phosphate_C3H7O6P; 3-phospho-D-glycerate_C3H7O7P; phosphoenolpyruvate_C3H5O6P; pyruvate_C3H4O3; acetyl-CoA_C23H38N7O17P3S; 2-oxoglutarate_C5H6O5; oxaloacetate_C4H4O5; L-alanine_C3H7NO2; L-arginine_C6H14N4O2; L-asparagine_C4H8N2O3; L-aspartate_C4H7NO4; L-cysteine_C3H7NO2S; L-glutamate_C5H9NO4; L-glutamine_C5H10N2O3; glycine_C2H5NO2; L-histidine_C6H9N3O2; L-isoleucine_C6H13NO2; L-leucine_C6H13NO2; L-lysine_C6H14N2O2; L-methionine_C5H11NO2S; L-phenylalanine_C9H11NO2; L-proline_C5H9NO2; L-serine_C3H7NO3; L-threonine_C4H9NO3; L-tryptophan_C11H12N2O2; L-tyrosine_C9H11NO3; L-valine_C5H11NO2; ATP_C10H16N5O13P3; NADH_C21H29N7O14P2; NADPH_C21H30N7O17P3; methanol_CH4O; ethanol_C2H6O; glycerol_C3H8O3; erythritol_C4H10O4; D-arabinitol_C5H12O5; xylitol_C5H12O5; galactitol_C6H14O6; D-mannitol_C6H14O6; D-sorbitol_C6H14O6; (S)-malate_C4H6O5; 2-oxoglutarate_C5H6O5; citrate_C6H8O7; fumarate_C4H4O4; isocitrate_C6H8O7; itaconate_C5H6O4; oxalate_C2H2O4; oxaloacetate_C4H4O5; pyruvate_C3H4O3; succinate_C4H6O4; acetate_C2H4O2; formate_CH2O2; D-galactonate_C6H12O7; D-galacturonate_C6H10O7; D-gluconate_C6H12O7; (R)-lactate_C3H6O3; (S)-lactate_C3H6O3; tartrate_C4H5O6; propionate_C3H6O2; penicillin G_C16H18N2O4S; aflatoxin B1_C17H12O6; aflatoxin G1_C17H14O7; aflatoxin B2; aflatoxin G2_C17H14O7; alpha-amylase; biomass; hydrogen_H2.

Boundary reactions, mitochondria, both ways: acetyl-CoA_C23H38N7O17P3S; 2-oxoglutarate_C5H6O5; succinyl-CoA_C25H40N7O19P3S; oxaloacetate_C4H4O5; ATP_C10H16N5O13P3; NADH_C21H29N7O14P2; NADPH_C21H30N7O17P3.

Boundary reactions, extracellular, both ways: H2O_H2O.

Boundary reactions, cytosol, leaves the system: biomass.